Path2Models BMID000000140557: Tyrosine metabolism
Organism: Shewanella violacea (strain JCM 10179 / CIP 106290 / LMG 19151 / DSS12)
15 reactions and 22 genes.
The model assigns no subsystems; reactions are grouped by the KEGG pathway of their KEGG reaction, so a group may be only a fragment of its pathway. Arrows are two-way because the pipeline did not curate directions.

reaction | equation | compartment | EC | gene rule | PMID
MNXR4910_i: Succinate-semialdehyde:NADP+ oxidoreductase | 2 H(+) + succinate(2-) + NADPH <-> 4-oxobutanoate + H2O + NADP(+) | intracellular | 1.2.1.16, 1.2.1.79 | SVI_1676 or SVI_3642 or MetaCyc_GCRO_3779_MONOMER | -
MNXR4909_i: Succinate-semialdehyde:NAD+ oxidoreductase | 2 H(+) + NADH(2-) + succinate(2-) <-> 4-oxobutanoate + H2O + NAD(+) | intracellular | 1.2.1.16, 1.2.1.24 | SVI_1676 or SVI_3642 | -
MNXR111_i: 3,4-dihydroxyphenylethyleneglycol:NAD+ oxidoreductase | 3,4-dihydroxyphenylethyleneglycol + NAD(+) <-> H(+) + NADH(2-) + 3,4-dihydroxymandelaldehyde | intracellular | 1.1.1.1 | SVI_1071 or SVI_2024 or SVI_3328 or MetaCyc_GCRO_3451_MONOMER | -
MNXR117_i: 3,4-Dihydroxymandelaldehyde:NAD+ oxidoreductase | H(+) + H(+) + NADH(2-) + 3,4-dihydroxymandelate <-> 3,4-dihydroxymandelaldehyde + H2O + NAD(+) | intracellular | 1.2.1.3, 1.2.1.5 | MetaCyc_GCRO_1726_MONOMER | -
MNXR115_i: 3,4-Dihydroxyphenylacetaldehyde:NAD+ oxidoreductase | 2 H(+) + NADH(2-) + (3,4-dihydroxyphenyl)acetate <-> 3,4-dihydroxyphenylacetaldehyde + H2O + NAD(+) | intracellular | 1.2.1.29, 1.2.1.3, 1.2.1.5 | MetaCyc_GCRO_1726_MONOMER | -
MNXR177_i: 3-Methoxy-4-hydroxyphenylglycolaldehyde:NAD+ oxidoreductase | 2 H(+) + NADH(2-) + vanillylmandelate <-> 3-methoxy-4-hydroxyphenylglycolaldehyde + H2O + NAD(+) | intracellular | 1.2.1.3, 1.2.1.5 | MetaCyc_GCRO_1726_MONOMER | -
MNXR15629_i: 4-Hydroxyphenylethanol:NAD+ oxidoreductase | H(+) + NADH(2-) + (4-hydroxyphenyl)acetaldehyde <-> 2-(4-hydroxyphenyl)ethanol + NAD(+) | intracellular | 1.1.1.1, 1.1.1.90 | MetaCyc_GCRO_3451_MONOMER | -
MNXR15471_i: 3-Maleylpyruvate cis-trans-isomerase | 3-maleylpyruvate <-> 3-fumarylpyruvate | intracellular | 5.2.1.2, 5.2.1.4 | SVI_1536 | -
MNXR2959_i: Homogentisate:oxygen 1,2-oxidoreductase (decyclizing) | H(+) + 4-maleylacetoacetate <-> homogentisate + dioxygen | intracellular | 1.13.11.5 | SVI_2092 or MetaCyc_GCRO_2162_MONOMER | -
MNXR120_i: 4-Hydroxyphenylpyruvate:oxygen oxidoreductase (hydroxylating,decarboxylating) | CO(2) + homogentisate <-> 3-(4-hydroxyphenyl)pyruvate + dioxygen | intracellular | 1.13.11.27 | SVI_2617 or MetaCyc_GCRO_2719_MONOMER | -
MNXR32524_i: L-tyrosine:2-oxoglutarate aminotransferase | 2-oxoglutarate + L-tyrosine zwitterion <-> 3-(4-hydroxyphenyl)pyruvate + L-glutamate | intracellular | 2.6.1.1, 2.6.1.5, 2.6.1.57, 2.6.1.9 | SVI_2070 or SVI_2490 or SVI_2157 or MetaCyc_GCRO_2140_MONOMER or MetaCyc_GCRO_2230_MONOMER | -
MNXR14134_i: L-Tyrosine:oxygen oxidoreductase (deaminating) | H(+) + H2O + dioxygen + L-tyrosine zwitterion <-> H(+) + NH4(+) + 3-(4-hydroxyphenyl)pyruvate + hydrogen peroxide | intracellular | 1.4.3.2 | SVI_2070 or SVI_2157 or SVI_2490 | -
MNXR18726_i: L-tyrosine:pyruvate aminotransferase | pyruvate + L-tyrosine zwitterion <-> 3-(4-hydroxyphenyl)pyruvate + L-alanine zwitterion | intracellular | 2.6.1.58 | SVI_2070 or SVI_2157 or SVI_2490 | -
MNXR3379_i: 4-Maleylacetoacetate cis-trans-isomerase | 4-maleylacetoacetate <-> 4-fumarylacetoacetate(2-) | intracellular | 5.2.1.2 | MetaCyc_GCRO_1568_MONOMER | -
MNXR2339_i: 4-fumarylacetoacetate fumarylhydrolase | H2O + 4-fumarylacetoacetate(2-) <-> H(+) + acetoacetate + fumarate(2-) | intracellular | 3.7.1.2 | SVI_1535 or MetaCyc_GCRO_1567_MONOMER or MetaCyc_GCRO_1866_MONOMER | -

Genes: SVI_2617, MetaCyc_GCRO_2719_MONOMER, SVI_1676, SVI_3642, MetaCyc_GCRO_3779_MONOMER, SVI_1071, SVI_2024, SVI_3328, MetaCyc_GCRO_3451_MONOMER, SVI_1536, SVI_2092, MetaCyc_GCRO_2162_MONOMER, SVI_2070, SVI_2490, SVI_2157, MetaCyc_GCRO_2140_MONOMER, MetaCyc_GCRO_2230_MONOMER, SVI_1535, MetaCyc_GCRO_1567_MONOMER, MetaCyc_GCRO_1866_MONOMER, MetaCyc_GCRO_1726_MONOMER, MetaCyc_GCRO_1568_MONOMER